One subsystem of Lactobacillus sakei subsp sakei DSM 20017 JCM 1157 (complicatedZ/CGP), a genome-scale metabolic model of an organism or community that the file does not name: 7 reactions and 7 genes.

1. L-arabinitol:NADP oxidoreductase, EC 1.1.1.21
   L-arabinitol + NADP+ <=> L-arabinose + H+ + NADPH  (cytosol)
   Genes: LEUCM_RS01285 or LEUCM_RS02625

2. L-arabinose isomerase, EC 5.3.1.4
   L-arabinose <=> L-Ribulose  (cytosol)
   Genes: LEUCM_RS03010

3. 2-dehydro-3-deoxygluconokinase, EC 2.7.1.178, 2.7.1.45
   2-Dehydro-3-deoxy-D-gluconate + ATP => 2-Dehydro-3-deoxy-D-gluconate 6-phosphate + ADP + H+  (cytosol)
   Genes: LEUCM_RS01045

4. glucuronate isomerase (D-glucuronate), EC 5.3.1.12
   D-glucuronate <=> D-Fructuronate  (cytosol)
   Genes: LEUCM_RS01975

5. glucuronate isomerase (D-galacturonate), EC 5.3.1.12
   D-Galacturonate <=> D-Tagaturonate  (cytosol)
   Genes: LEUCM_RS01975

6. L-ribulose-phosphate 4-epimerase, EC 5.1.3.4
   L-Ribulose 5-phosphate <=> D-xylulose 5-phosphate(2-)  (cytosol)
   Genes: LEUCM_RS03005

7. Rhamnulokinase, EC 2.7.1.5
   ATP + L-xylulose <=> ADP + H+ + L-Xylulose 1-phosphate  (cytosol)
   Genes: LEUCM_RS02030

Subsystem: Pentose and glucuronate interconversions